Transport, Inner Membrane in Ralstonia pseudosolanacearum GMI1000 (part 2 of 2)
Subsystem of Draft network from ecol, a genome-scale metabolic model of Ralstonia pseudosolanacearum GMI1000. It holds 211 reactions and 83 genes.
The model file names no subsystems; reactions are grouped by the subsystem or pathway that their identifiers have in BiGG, VMH, KEGG or MetaCyc, so a group may be only a fragment of its pathway.

107. D-xylose transport via ABC system (periplasm) (XYLabcpp)
   D-Xylose [periplasm] + H2O [cytoplasm] + ATP [cytoplasm] → H+ [cytoplasm] + D-Xylose [cytoplasm] + Phosphate [cytoplasm] + ADP [cytoplasm]
   Genes: RSp1634 and RSp1633 and RSp1635

108. L-homoserineserine efflux via proton symport (HOMt2pp)
   H+ [periplasm] + L-Homoserine [cytoplasm] → H+ [cytoplasm] + L-Homoserine [periplasm]
   Genes: (RSc0418) or (RSc2802)

109. Dihydroxyacetone transport via facilitated diffusion (periplasm) (DHAtpp)
   Dihydroxyacetone [periplasm] ⇌ Dihydroxyacetone [cytoplasm]

110. D-methionine transport via ABC system (periplasm) (METDabcpp)
   H2O [cytoplasm] + ATP [cytoplasm] + D-Methionine [periplasm] → Phosphate [cytoplasm] + H+ [cytoplasm] + D-Methionine [cytoplasm] + ADP [cytoplasm]
   Genes: RSc0920 and RSc0921 and RSc0922

111. Cobinamide transport via ABC system (uptake, periplasm) (CBIuabcpp), EC 3.6.3.33
   ATP [cytoplasm] + H2O [cytoplasm] + Cobinamide [periplasm] → Phosphate [cytoplasm] + Cobinamide [cytoplasm] + ADP [cytoplasm] + H+ [cytoplasm]
   Genes: no_ortholog and RSc2394 and RSc2399

112. phosphatidate transport via ABC system (n-C18:0, periplasm) (PA180abcpp)
   1,2-dioctadecanoyl-sn-glycerol 3-phosphate [cytoplasm] + H2O [cytoplasm] + ATP [cytoplasm] → H+ [cytoplasm] + 1,2-dioctadecanoyl-sn-glycerol 3-phosphate [periplasm] + ADP [cytoplasm] + Phosphate [cytoplasm]
   Genes: RSc2200

113. Biotin transport via proton symport (periplasm) (BTNt2ipp)
   Biotin [periplasm] + H+ [periplasm] → H+ [cytoplasm] + Biotin [cytoplasm]

114. N-acetyl-D-mannosamine transport via PTS  (periplasm) (ACMANAptspp)
   Phosphoenolpyruvate [cytoplasm] + N-Acetyl-D-mannosamine [periplasm] → Pyruvate [cytoplasm] + N-Acetyl-D-mannosamine 6-phosphate [cytoplasm]
   Genes: RSc0348 and RSc0347 and no_ortholog and no_ortholog and no_ortholog

115. maltose transport via PEP:Pyr PTS (periplasm) (MALTptspp)
   Maltose [periplasm] + Phosphoenolpyruvate [cytoplasm] → Maltose 6'-phosphate [cytoplasm] + Pyruvate [cytoplasm]
   Genes: RSc0348 and no_ortholog and RSc0347 and no_ortholog

116. D-glucosamine transport via PEP:Pyr PTS (periplasm) (GAMptspp)
   Phosphoenolpyruvate [cytoplasm] + D-Glucosamine [periplasm] → Pyruvate [cytoplasm] + D-Glucosamine 6-phosphate [cytoplasm]
   Genes: RSc0348 and RSc0347 and no_ortholog and no_ortholog and no_ortholog

117. crotonobetaine transport via ABC system (periplasm) (CTBTabcpp)
   ATP [cytoplasm] + H2O [cytoplasm] + crotonobetaine [periplasm] → crotonobetaine [cytoplasm] + ADP [cytoplasm] + Phosphate [cytoplasm] + H+ [cytoplasm]
   Genes: RSp0067 and RSp0066 and no_ortholog

118. pyridoxal import (PYDXtpp)
   Pyridoxal [periplasm] → Pyridoxal [cytoplasm]

119. Aspartate transport via proton symport (2 H) (periplasm) (ASPt2_2pp)
   L-Aspartate [periplasm] + 2 H+ [periplasm] → 2 H+ [cytoplasm] + L-Aspartate [cytoplasm]
   Genes: RSc0330

120. 1,2 diacylglycerol transport via flipping (periplasm to cytoplasm, n-C18:1) (12DGR181tipp)
   1,2-Diacyl-sn-glycerol (dioctadec-11-enoyl, n-C18:1) [periplasm] → 1,2-Diacyl-sn-glycerol (dioctadec-11-enoyl, n-C18:1) [cytoplasm]

121. sn-glycerol-3-phosphoglycerol transport via ABC system (periplasm) (G3PGabcpp)
   ATP [cytoplasm] + Glycerophosphoglycerol [periplasm] + H2O [cytoplasm] → Phosphate [cytoplasm] + Glycerophosphoglycerol [cytoplasm] + ADP [cytoplasm] + H+ [cytoplasm]
   Genes: RSc1267 and RSc1264 and RSc1265 and RSc1266

122. L-asparagine transport via ABC system (periplasm) (ASNabcpp)
   L-Asparagine [periplasm] + H2O [cytoplasm] + ATP [cytoplasm] → H+ [cytoplasm] + ADP [cytoplasm] + Phosphate [cytoplasm] + L-Asparagine [cytoplasm]

123. L-arginine transport out via proton antiport (cytoplasm to periplasm) (ARGt3pp)
   H+ [periplasm] + L-Arginine [cytoplasm] → H+ [cytoplasm] + L-Arginine [periplasm]
   Genes: RSc0385

124. coprogen transport via ABC system (periplasm) (CPGNabcpp)
   H2O [cytoplasm] + coprogen [periplasm] + ATP [cytoplasm] → Phosphate [cytoplasm] + coprogen [cytoplasm] + ADP [cytoplasm] + H+ [cytoplasm]
   Genes: RSc2398 and no_ortholog and no_ortholog

125. 2-Acyl-sn-glycero-3-phosphoethanolamine (n-C18:0) transporter via facilitated diffusion (periplasm) (2AGPE180tipp)
   2-Acyl-sn-glycero-3-phosphoethanolamine (n-C18:0) [periplasm] → 2-Acyl-sn-glycero-3-phosphoethanolamine (n-C18:0) [cytoplasm]
   Genes: RSc1370

126. phosphatidylethanolamine transport via ABC system (n-C18:1, periplasm) (PE181abcpp)
   ATP [cytoplasm] + H2O [cytoplasm] + phosphatidylethanolamine (dioctadec-11-enoyl, n-C18:1) [cytoplasm] → ADP [cytoplasm] + Phosphate [cytoplasm] + H+ [cytoplasm] + phosphatidylethanolamine (dioctadec-11-enoyl, n-C18:1) [periplasm]
   Genes: RSc2200

127. Glycine betaine transport via proton symport (periplasm) (GLYBt2pp)
   Glycine betaine [periplasm] + H+ [periplasm] → Glycine betaine [cytoplasm] + H+ [cytoplasm]
   Genes: (RSp0536) or (no_ortholog)

128. 2-Acyl-sn-glycero-3-phosphoglycerol (n-C18:1) transporter via facilitated diffusion (periplasm) (2AGPG181tipp)
   2-Acyl-sn-glycero-3-phosphoglycerol (n-C18:1) [periplasm] → 2-Acyl-sn-glycero-3-phosphoglycerol (n-C18:1) [cytoplasm]
   Genes: RSc1370

129. D-Malate transport via proton symport (2 H) (periplasm) (MALDt2_2pp)
   D-Malate [periplasm] + 2 H+ [periplasm] → D-Malate [cytoplasm] + 2 H+ [cytoplasm]
   Genes: RSc0330

130. 1,2 diacylglycerol transport via flipping (periplasm to cytoplasm, n-C16:1) (12DGR161tipp)
   1,2-Diacyl-sn-glycerol (dihexadec-9-enoyl, n-C16:1) [periplasm] → 1,2-Diacyl-sn-glycerol (dihexadec-9-enoyl, n-C16:1) [cytoplasm]

131. aerobactin transport via ABC system (periplasm) (ARBTNabcpp)
   ATP [cytoplasm] + H2O [cytoplasm] + Aerobactin [periplasm] → H+ [cytoplasm] + Phosphate [cytoplasm] + ADP [cytoplasm] + Aerobactin [cytoplasm]
   Genes: RSc2398 and no_ortholog and no_ortholog

132. maltose transport via ABC system (periplasm) (MALTabcpp), EC 3.6.3.19
   Maltose [periplasm] + H2O [cytoplasm] + ATP [cytoplasm] → ADP [cytoplasm] + Maltose [cytoplasm] + H+ [cytoplasm] + Phosphate [cytoplasm]
   Genes: no_ortholog and no_ortholog and RSc2140 and no_ortholog

133. 3-hydroxypropionate transport via proton symport (periplasm) (3HPPtpp)
   3-Hydroxypropanoate [cytoplasm] + H+ [cytoplasm] → 3-Hydroxypropanoate [periplasm] + H+ [periplasm]

134. citrate transport out via proton antiport (periplasm) (CITt3pp)
   Citrate [cytoplasm] + H+ [periplasm] → H+ [cytoplasm] + Citrate [periplasm]

135. phosphatidylglycerophosphate transport via ABC system (n-C12:0, periplasm) (PGP120abcpp)
   ATP [cytoplasm] + H2O [cytoplasm] + Phosphatidylglycerophosphate (didodecanoyl, n-C12:0) [cytoplasm] → Phosphatidylglycerophosphate (didodecanoyl, n-C12:0) [periplasm] + H+ [cytoplasm] + Phosphate [cytoplasm] + ADP [cytoplasm]
   Genes: RSc2200

136. phosphatidylglycerol transport via ABC system (n-C12:0, periplasm) (PG120abcpp)
   H2O [cytoplasm] + ATP [cytoplasm] + Phosphatidylglycerol (didodecanoyl, n-C12:0) [cytoplasm] → ADP [cytoplasm] + H+ [cytoplasm] + Phosphatidylglycerol (didodecanoyl, n-C12:0) [periplasm] + Phosphate [cytoplasm]
   Genes: RSc2200

137. 2-Acyl-sn-glycero-3-phosphatidate (n-C16:0) transporter via facilitated diffusion (periplasm) (2AGPA160tipp)
   2-hexadecanoyl-sn-glycerol 3-phosphate [periplasm] → 2-hexadecanoyl-sn-glycerol 3-phosphate [cytoplasm]
   Genes: RSc1370

138. L-phenylalanine reversible transport via proton symport (periplasm) (PHEt2rpp)
   H+ [periplasm] + L-Phenylalanine [periplasm] ⇌ L-Phenylalanine [cytoplasm] + H+ [cytoplasm]
   Genes: (no_ortholog) or (RSc2109) or (no_ortholog)

139. 2-Acyl-sn-glycero-3-phosphoethanolamine (n-C16:1) transporter via facilitated diffusion (periplasm) (2AGPE161tipp)
   2-Acyl-sn-glycero-3-phosphoethanolamine (n-C16:1) [periplasm] → 2-Acyl-sn-glycero-3-phosphoethanolamine (n-C16:1) [cytoplasm]
   Genes: RSc1370

140. L-glutamate transport via ABC system (periplasm) (GLUabcpp), EC 3.6.3.21
   L-Glutamate [periplasm] + H2O [cytoplasm] + ATP [cytoplasm] → ADP [cytoplasm] + H+ [cytoplasm] + Phosphate [cytoplasm] + L-Glutamate [cytoplasm]
   Genes: RSc0483 and RSc0482 and RSc0484 and RSc0481

141. phosphatidylethanolamine transport via ABC system (n-C14:0, periplasm) (PE140abcpp)
   H2O [cytoplasm] + ATP [cytoplasm] + phosphatidylethanolamine (ditetradecanoyl, n-C14:0) [cytoplasm] → ADP [cytoplasm] + H+ [cytoplasm] + Phosphate [cytoplasm] + phosphatidylethanolamine (ditetradecanoyl, n-C14:0) [periplasm]
   Genes: RSc2200

142. sn-glycerol-3-phosphoserine transport via ABC system (periplasm) (G3PSabcpp)
   H2O [cytoplasm] + Glycerophosphoserine [periplasm] + ATP [cytoplasm] → H+ [cytoplasm] + Glycerophosphoserine [cytoplasm] + ADP [cytoplasm] + Phosphate [cytoplasm]
   Genes: RSc1267 and RSc1264 and RSc1265 and RSc1266

143. phosphatidylglycerol transport via ABC system (n-C18:1, periplasm) (PG181abcpp)
   ATP [cytoplasm] + Phosphatidylglycerol (dioctadec-11-enoyl, n-C18:1) [cytoplasm] + H2O [cytoplasm] → Phosphatidylglycerol (dioctadec-11-enoyl, n-C18:1) [periplasm] + Phosphate [cytoplasm] + H+ [cytoplasm] + ADP [cytoplasm]
   Genes: RSc2200

144. 2-Acyl-sn-glycero-3-phosphoglycerol (n-C12:0) transporter via facilitated diffusion (periplasm) (2AGPG120tipp)
   2-Acyl-sn-glycero-3-phosphoglycerol (n-C12:0) [periplasm] → 2-Acyl-sn-glycero-3-phosphoglycerol (n-C12:0) [cytoplasm]
   Genes: RSc1370

145. Adenosylcobalamin transport via ABC system (periplasm) (ADOCBLabcpp)
   Adenosylcobalamin [periplasm] + ATP [cytoplasm] + H2O [cytoplasm] → Phosphate [cytoplasm] + H+ [cytoplasm] + ADP [cytoplasm] + Adenosylcobalamin [cytoplasm]
   Genes: no_ortholog and RSc2394 and RSc2399

146. 2-Acyl-sn-glycero-3-phosphatidate (n-C12:0) transporter via facilitated diffusion (periplasm) (2AGPA120tipp)
   2-dodecanoyl-sn-glycerol 3-phosphate [periplasm] → 2-dodecanoyl-sn-glycerol 3-phosphate [cytoplasm]
   Genes: RSc1370

147. Fructoselysine transport via proton symport (periplasm) (FRULYSt2pp)
   H+ [periplasm] + fructoselysine [periplasm] → H+ [cytoplasm] + fructoselysine [cytoplasm]
   Genes: RSp0282

148. maltopentaose transport via ABC system (periplasm) (MALTPTabcpp)
   Maltopentaose [periplasm] + H2O [cytoplasm] + ATP [cytoplasm] → ADP [cytoplasm] + Maltopentaose [cytoplasm] + Phosphate [cytoplasm] + H+ [cytoplasm]
   Genes: no_ortholog and no_ortholog and RSc2140 and no_ortholog

149. sn-Glycerol 2-phosphate transport via ABC system (periplasm) (GLYC2Pabcpp)
   H2O [cytoplasm] + Glycerol 2-phosphate [periplasm] + ATP [cytoplasm] → H+ [cytoplasm] + Glycerol 2-phosphate [cytoplasm] + ADP [cytoplasm] + Phosphate [cytoplasm]
   Genes: RSc1267 and RSc1264 and RSc1265 and RSc1266

150. phosphatidylglycerophosphate transport via ABC system (n-C16:0, periplasm) (PGP160abcpp)
   Phosphatidylglycerophosphate (dihexadecanoyl, n-C16:0) [cytoplasm] + ATP [cytoplasm] + H2O [cytoplasm] → H+ [cytoplasm] + ADP [cytoplasm] + Phosphate [cytoplasm] + Phosphatidylglycerophosphate (dihexadecanoyl, n-C16:0) [periplasm]
   Genes: RSc2200

151. 1,2 diacylglycerol transport via flipping (periplasm to cytoplasm, n-C14:0) (12DGR140tipp)
   1,2-Diacyl-sn-glycerol (ditetradecanoyl, n-C14:0) [periplasm] → 1,2-Diacyl-sn-glycerol (ditetradecanoyl, n-C14:0) [cytoplasm]

152. phosphatidylglycerophosphate transport via ABC system (n-C16:1, periplasm) (PGP161abcpp)
   H2O [cytoplasm] + Phosphatidylglycerophosphate (dihexadec-9-enoyl, n-C16:1) [cytoplasm] + ATP [cytoplasm] → H+ [cytoplasm] + Phosphatidylglycerophosphate (dihexadec-9-enoyl, n-C16:1) [periplasm] + Phosphate [cytoplasm] + ADP [cytoplasm]
   Genes: RSc2200

153. phosphatidate transport via ABC system (n-C18:1, periplasm) (PA181abcpp)
   1,2-dioctadec-11-enoyl-sn-glycerol 3-phosphate [cytoplasm] + ATP [cytoplasm] + H2O [cytoplasm] → Phosphate [cytoplasm] + ADP [cytoplasm] + 1,2-dioctadec-11-enoyl-sn-glycerol 3-phosphate [periplasm] + H+ [cytoplasm]
   Genes: RSc2200

154. 2-Acyl-sn-glycero-3-phosphoglycerol (n-C18:0) transporter via facilitated diffusion (periplasm) (2AGPG180tipp)
   2-Acyl-sn-glycero-3-phosphoglycerol (n-C18:0) [periplasm] → 2-Acyl-sn-glycero-3-phosphoglycerol (n-C18:0) [cytoplasm]
   Genes: RSc1370

155. sucrose transport via PEP:Pyr  (periplasm) (SUCptspp)
   Phosphoenolpyruvate [cytoplasm] + Sucrose [periplasm] → Pyruvate [cytoplasm] + Sucrose 6-phosphate [cytoplasm]
   Genes: RSc0348 and no_ortholog and RSc0347 and no_ortholog

156. phosphatidate transport via ABC system (n-C16:1, periplasm) (PA161abcpp)
   ATP [cytoplasm] + 1,2-dihexadec-9-enoyl-sn-glycerol 3-phosphate [cytoplasm] + H2O [cytoplasm] → H+ [cytoplasm] + Phosphate [cytoplasm] + ADP [cytoplasm] + 1,2-dihexadec-9-enoyl-sn-glycerol 3-phosphate [periplasm]
   Genes: RSc2200

157. phosphatidate transport via ABC system (n-C14:1, periplasm) (PA141abcpp)
   ATP [cytoplasm] + 1,2-ditetradec-7-enoyl-sn-glycerol 3-phosphate [cytoplasm] + H2O [cytoplasm] → Phosphate [cytoplasm] + H+ [cytoplasm] + ADP [cytoplasm] + 1,2-ditetradec-7-enoyl-sn-glycerol 3-phosphate [periplasm]
   Genes: RSc2200

158. 2-oxoglutarate reversible transport via symport (periplasm) (AKGt2rpp)
   H+ [periplasm] + 2-Oxoglutarate [periplasm] ⇌ H+ [cytoplasm] + 2-Oxoglutarate [cytoplasm]
   Genes: RSp0075

159. phosphatidylglycerophosphate transport via ABC system (n-C14:0, periplasm) (PGP140abcpp)
   Phosphatidylglycerophosphate (ditetradecanoyl, n-C14:0) [cytoplasm] + ATP [cytoplasm] + H2O [cytoplasm] → Phosphate [cytoplasm] + ADP [cytoplasm] + Phosphatidylglycerophosphate (ditetradecanoyl, n-C14:0) [periplasm] + H+ [cytoplasm]
   Genes: RSc2200

160. maltotetraose transport via ABC system (periplasm) (MALTTTRabcpp), EC 3.6.3
   H2O [cytoplasm] + ATP [cytoplasm] + Maltotetraose [periplasm] → H+ [cytoplasm] + Maltotetraose [cytoplasm] + ADP [cytoplasm] + Phosphate [cytoplasm]
   Genes: no_ortholog and no_ortholog and RSc2140 and no_ortholog

161. 2-Acyl-sn-glycero-3-phosphoethanolamine (n-C16:0) transporter via facilitated diffusion (periplasm) (2AGPE160tipp)
   2-Acyl-sn-glycero-3-phosphoethanolamine (n-C16:0) [periplasm] → 2-Acyl-sn-glycero-3-phosphoethanolamine (n-C16:0) [cytoplasm]
   Genes: RSc1370

162. 1,2 diacylglycerol transport via flipping (periplasm to cytoplasm, n-C16:0) (12DGR160tipp)
   1,2-Diacyl-sn-glycerol (dihexadecanoyl, n-C16:0) [periplasm] → 1,2-Diacyl-sn-glycerol (dihexadecanoyl, n-C16:0) [cytoplasm]

163. L-isoleucine transport via ABC system (periplasm) (ILEabcpp)
   ATP [cytoplasm] + L-Isoleucine [periplasm] + H2O [cytoplasm] → L-Isoleucine [cytoplasm] + ADP [cytoplasm] + H+ [cytoplasm] + Phosphate [cytoplasm]
   Genes: no_ortholog and RSp0017 and RSp0016 and RSc2440 and RSc2439

164. sulfoacetate transport via ABC system (periplasm) (SULFACabcpp)
   sulfoacetate [periplasm] + H2O [cytoplasm] + ATP [cytoplasm] → ADP [cytoplasm] + Phosphate [cytoplasm] + sulfoacetate [cytoplasm] + H+ [cytoplasm]
   Genes: RSc1338 and RSc1341 and RSc1340

165. 2-Acyl-sn-glycero-3-phosphatidate (n-C14:0) transporter via facilitated diffusion (periplasm) (2AGPA140tipp)
   2-tetradecanoyl-sn-glycerol 3-phosphate [periplasm] → 2-tetradecanoyl-sn-glycerol 3-phosphate [cytoplasm]
   Genes: RSc1370

166. N-Acetyl-D-glucosamine transport via PEP:Pyr PTS  (periplasm) (ACGAptspp)
   N-Acetyl-D-glucosamine [periplasm] + Phosphoenolpyruvate [cytoplasm] → N-Acetyl-D-glucosamine 6-phosphate [cytoplasm] + Pyruvate [cytoplasm]
   Genes: (RSc0348 and RSc0347 and no_ortholog) or (RSc0348 and no_ortholog and RSc0347 and no_ortholog)

167. N-acetylneuraminate proton symport (periplasm) (ACNAMt2pp)
   N-Acetylneuraminate [periplasm] + H+ [periplasm] → N-Acetylneuraminate [cytoplasm] + H+ [cytoplasm]
   Genes: RSp0797

168. chitobiose transport via PEP:Pyr PTS (periplasm) (CHTBSptspp)
   Phosphoenolpyruvate [cytoplasm] + N,N'-diacetylchitobiose [periplasm] → Pyruvate [cytoplasm] + diacetylchitobiose-6-phosphate [cytoplasm]
   Genes: RSc0348

169. pyridoxine import (PYDXNtpp)
   Pyridoxine [periplasm] → Pyridoxine [cytoplasm]

170. choline transport via ABC system (periplasm) (CHLabcpp)
   ATP [cytoplasm] + Choline [periplasm] + H2O [cytoplasm] → Phosphate [cytoplasm] + ADP [cytoplasm] + Choline [cytoplasm] + H+ [cytoplasm]
   Genes: no_ortholog and no_ortholog and no_ortholog and RSc2516

171. L-valine transport via ABC system (periplasm) (VALabcpp)
   L-Valine [periplasm] + ATP [cytoplasm] + H2O [cytoplasm] → L-Valine [cytoplasm] + Phosphate [cytoplasm] + ADP [cytoplasm] + H+ [cytoplasm]
   Genes: no_ortholog and RSp0017 and RSp0016 and RSc2440 and RSc2439

172. L-valine reversible transport via proton symport (periplasm) (VALt2rpp)
   L-Valine [periplasm] + H+ [periplasm] ⇌ L-Valine [cytoplasm] + H+ [cytoplasm]
   Genes: (RSc0513 and no_ortholog) or (no_ortholog)

173. D-glucose transport via ABC system (periplasm) (GLCabcpp), EC 3.6.3.17
   ATP [cytoplasm] + D-Glucose [periplasm] + H2O [cytoplasm] → D-Glucose [cytoplasm] + Phosphate [cytoplasm] + H+ [cytoplasm] + ADP [cytoplasm]
   Genes: RSc1242 and RSc1243 and no_ortholog

174. Pantothenate sodium symporter (periplasm) (PNTOt4pp)
   (R)-Pantothenate [periplasm] + Sodium [periplasm] → Sodium [cytoplasm] + (R)-Pantothenate [cytoplasm]
   Genes: RSc0463

175. 2-Acyl-sn-glycero-3-phosphatidate (n-C16:1) transporter via facilitated diffusion (periplasm) (2AGPA161tipp)
   2-hexadec-9-enoyl-sn-glycerol 3-phosphate [periplasm] → 2-hexadec-9-enoyl-sn-glycerol 3-phosphate [cytoplasm]
   Genes: RSc1370

176. propanal transport via channel (periplasm) (PPALtpp)
   Propanal [cytoplasm] ⇌ Propanal [periplasm]

177. thymine transport out via proton antiport (periplasm) (THYMt3pp)
   H+ [periplasm] + Thymine [cytoplasm] → Thymine [periplasm] + H+ [cytoplasm]

178. phosphatidylglycerophosphate transport via ABC system (n-C18:0, periplasm) (PGP180abcpp)
   H2O [cytoplasm] + Phosphatidylglycerophosphate (dioctadecanoyl, n-C18:0) [cytoplasm] + ATP [cytoplasm] → Phosphate [cytoplasm] + ADP [cytoplasm] + Phosphatidylglycerophosphate (dioctadecanoyl, n-C18:0) [periplasm] + H+ [cytoplasm]
   Genes: RSc2200

179. D-ribose transport via ABC system (periplasm) (RIBabcpp), EC 3.6.3.17
   ATP [cytoplasm] + D-Ribose [periplasm] + H2O [cytoplasm] → Phosphate [cytoplasm] + ADP [cytoplasm] + H+ [cytoplasm] + D-Ribose [cytoplasm]
   Genes: (RSc1017 and no_ortholog and no_ortholog) or (no_ortholog and no_ortholog and RSc1241 and no_ortholog) or (no_ortholog and no_ortholog and no_ortholog and no_ortholog)

180. manganese (Mn+2) transport in via proton symport (periplasm) (MNt2pp)
   H+ [periplasm] + Mn2+ [periplasm] → Mn2+ [cytoplasm] + H+ [cytoplasm]
   Genes: RSp0520

181. L-carnitine transport via ABC system (periplasm) (CRNabcpp)
   L-Carnitine [periplasm] + H2O [cytoplasm] + ATP [cytoplasm] → ADP [cytoplasm] + H+ [cytoplasm] + Phosphate [cytoplasm] + L-Carnitine [cytoplasm]
   Genes: RSp0067 and RSp0066 and no_ortholog

182. phosphatidylglycerol transport via ABC system (n-C16:1, periplasm) (PG161abcpp)
   ATP [cytoplasm] + Phosphatidylglycerol (dihexadec-9-enoyl, n-C16:1) [cytoplasm] + H2O [cytoplasm] → ADP [cytoplasm] + Phosphatidylglycerol (dihexadec-9-enoyl, n-C16:1) [periplasm] + H+ [cytoplasm] + Phosphate [cytoplasm]
   Genes: RSc2200

183. L-alanine transport via ABC system (periplasm) (ALAabcpp)
   L-Alanine [periplasm] + H2O [cytoplasm] + ATP [cytoplasm] → L-Alanine [cytoplasm] + H+ [cytoplasm] + Phosphate [cytoplasm] + ADP [cytoplasm]
   Genes: no_ortholog and RSp0017 and RSp0016 and RSc2440 and RSc2439

184. Cob(1)alamin transport via ABC system (periplasm) (CBL1abcpp), EC 3.6.3.33
   ATP [cytoplasm] + Cob(I)alamin [periplasm] + H2O [cytoplasm] → ADP [cytoplasm] + Phosphate [cytoplasm] + H+ [cytoplasm] + Cob(I)alamin [cytoplasm]
   Genes: no_ortholog and RSc2394 and RSc2399

185. Hypoxanthine transport (periplasm) (HYXNtpp)
   Hypoxanthine [periplasm] ⇌ Hypoxanthine [cytoplasm]

186. Indole transport via proton symport, irreversible (periplasm) (INDOLEt2pp)
   H+ [cytoplasm] + Indole [cytoplasm] → Indole [periplasm] + H+ [periplasm]
   Genes: no_ortholog and no_ortholog and RSc0695

187. phosphatidylethanolamine transport via ABC system (n-C14:1, periplasm) (PE141abcpp)
   H2O [cytoplasm] + ATP [cytoplasm] + phosphatidylethanolamine (ditetradec-7-enoyl, n-C14:1) [cytoplasm] → H+ [cytoplasm] + ADP [cytoplasm] + phosphatidylethanolamine (ditetradec-7-enoyl, n-C14:1) [periplasm] + Phosphate [cytoplasm]
   Genes: RSc2200

188. phosphatidate transport via ABC system (n-C16:0, periplasm) (PA160abcpp)
   H2O [cytoplasm] + 1,2-dihexadecanoyl-sn-glycerol 3-phosphate [cytoplasm] + ATP [cytoplasm] → Phosphate [cytoplasm] + 1,2-dihexadecanoyl-sn-glycerol 3-phosphate [periplasm] + ADP [cytoplasm] + H+ [cytoplasm]
   Genes: RSc2200

189. trehalose transport via PEP:Pyr PTS (periplasm) (TREptspp), EC 2.7.1.69
   Trehalose [periplasm] + Phosphoenolpyruvate [cytoplasm] → Pyruvate [cytoplasm] + alpha,alpha'-Trehalose 6-phosphate [cytoplasm]
   Genes: RSc0348 and no_ortholog and RSc0347 and RSp1285

190. D-gluconate transport via proton symport, reversible (periplasm) (GLCNt2rpp)
   H+ [periplasm] + D-Gluconate [periplasm] ⇌ D-Gluconate [cytoplasm] + H+ [cytoplasm]
   Genes: (no_ortholog) or (no_ortholog) or (no_ortholog) or (RSp1189)

191. O-Acetyl-L-serine export via facilitated transport (ACSERtpp)
   O-Acetyl-L-serine [cytoplasm] → O-Acetyl-L-serine [periplasm]
   Genes: (no_ortholog) or (RSc3261)

192. phosphatidylglycerol transport via ABC system (n-C14:0, periplasm) (PG140abcpp)
   Phosphatidylglycerol (ditetradecanoyl, n-C14:0) [cytoplasm] + H2O [cytoplasm] + ATP [cytoplasm] → Phosphate [cytoplasm] + Phosphatidylglycerol (ditetradecanoyl, n-C14:0) [periplasm] + ADP [cytoplasm] + H+ [cytoplasm]
   Genes: RSc2200

193. allantoin transport in via proton symport (periplasm) (ALLTNt2rpp)
   Allantoin [periplasm] + H+ [periplasm] ⇌ Allantoin [cytoplasm] + H+ [cytoplasm]
   Genes: RSc1233

194. 3-hydroxycinnamic acid transport via proton symport, reversible (periplasm) (HCINNMt2rpp)
   3-hydroxycinnamic acid [periplasm] + H+ [periplasm] ⇌ H+ [cytoplasm] + 3-hydroxycinnamic acid [cytoplasm]
   Genes: RSp1595

195. L-proline transport via ABC system (periplasm) (PROabcpp)
   H2O [cytoplasm] + ATP [cytoplasm] + L-Proline [periplasm] → Phosphate [cytoplasm] + L-Proline [cytoplasm] + H+ [cytoplasm] + ADP [cytoplasm]
   Genes: RSp0067 and RSp0066 and no_ortholog

196. phosphatidylglycerophosphate transport via ABC system (n-C18:1, periplasm) (PGP181abcpp)
   Phosphatidylglycerophosphate (dioctadec-11-enoyl, n-C18:1) [cytoplasm] + H2O [cytoplasm] + ATP [cytoplasm] → ADP [cytoplasm] + H+ [cytoplasm] + Phosphatidylglycerophosphate (dioctadec-11-enoyl, n-C18:1) [periplasm] + Phosphate [cytoplasm]
   Genes: RSc2200

197. phosphatidylglycerophosphate transport via ABC system (n-C14:1, periplasm) (PGP141abcpp)
   Phosphatidylglycerophosphate (ditetradec-7-enoyl, n-C14:1) [cytoplasm] + H2O [cytoplasm] + ATP [cytoplasm] → ADP [cytoplasm] + H+ [cytoplasm] + Phosphate [cytoplasm] + Phosphatidylglycerophosphate (ditetradec-7-enoyl, n-C14:1) [periplasm]
   Genes: RSc2200

198. D-sorbitol transport via PEP:Pyr PTS (periplasm) (SBTptspp)
   D-Sorbitol [periplasm] + Phosphoenolpyruvate [cytoplasm] → D-Sorbitol 6-phosphate [cytoplasm] + Pyruvate [cytoplasm]
   Genes: RSc0348 and RSc0347 and no_ortholog and no_ortholog and no_ortholog

199. D-glycerate transport via proton symport, reversible (periplasm) (GLYCAt2rpp)
   (R)-Glycerate [periplasm] + H+ [periplasm] ⇌ H+ [cytoplasm] + (R)-Glycerate [cytoplasm]
   Genes: (RSp0828) or (no_ortholog)

200. Na+/Acetate symport (periplasm) (ACt4pp)
   Acetate [periplasm] + Sodium [periplasm] → Acetate [cytoplasm] + Sodium [cytoplasm]
   Genes: RSc1951

201. L-xylulose transport in via proton symport (periplasm) (XYLUt2pp)
   L-Xylulose [periplasm] + H+ [periplasm] → L-Xylulose [cytoplasm] + H+ [cytoplasm]
   Genes: no_ortholog and no_ortholog and RSc2166

202. L-threonine efflux transport via proton antiport (periplasm) (THRt2pp)
   L-Threonine [cytoplasm] + H+ [periplasm] → L-Threonine [periplasm] + H+ [cytoplasm]
   Genes: (no_ortholog) or (RSc2802)

203. L-threonine transport via ABC system (periplasm) (THRabcpp)
   H2O [cytoplasm] + ATP [cytoplasm] + L-Threonine [periplasm] → Phosphate [cytoplasm] + ADP [cytoplasm] + L-Threonine [cytoplasm] + H+ [cytoplasm]
   Genes: no_ortholog and RSp0017 and RSp0016 and RSc2440 and RSc2439

204. L-lysine transport out via proton antiport (cytoplasm to periplasm) (LYSt3pp)
   L-Lysine [cytoplasm] + H+ [periplasm] → H+ [cytoplasm] + L-Lysine [periplasm]
   Genes: RSc0385

205. L-lysine transport in via proton symport (periplasm) (LYSt2pp)
   L-Lysine [periplasm] + H+ [periplasm] → L-Lysine [cytoplasm] + H+ [cytoplasm]
   Genes: RSc1758

206. Malate transport via proton symport (2 H) (periplasm) (MALt2_2pp)
   L-Malate [periplasm] + 2 H+ [periplasm] → L-Malate [cytoplasm] + 2 H+ [cytoplasm]
   Genes: RSc0330

207. L-malate transport out via proton antiport (periplasm) (MALt3pp)
   H+ [periplasm] + L-Malate [cytoplasm] → H+ [cytoplasm] + L-Malate [periplasm]

208. succinate transport out via proton antiport (periplasm) (SUCCt3pp)
   Succinate [cytoplasm] + H+ [periplasm] → H+ [cytoplasm] + Succinate [periplasm]

209. succinate transport via proton symport (2 H) (periplasm) (SUCCt2_2pp)
   Succinate [periplasm] + 2 H+ [periplasm] → 2 H+ [cytoplasm] + Succinate [cytoplasm]
   Genes: RSc0330

210. L-cysteine export via facilitated transport (CYStpp)
   L-Cysteine [cytoplasm] → L-Cysteine [periplasm]
   Genes: (no_ortholog) or (RSc3261)

211. L-cysteine uptake via ABC system (periplasm) (CYSabcpp), EC 3.6.3.21
   L-Cysteine [periplasm] + ATP [cytoplasm] + H2O [cytoplasm] → H+ [cytoplasm] + L-Cysteine [cytoplasm] + Phosphate [cytoplasm] + ADP [cytoplasm]